Cholesterol metabolism in Mus musculus (part 2 of 2)
Subsystem of iMM_madrid (HelikarLab/COMO), a genome-scale metabolic model of Mus musculus. It holds 242 reactions and 37 genes.

131. Lecithin-Cholesterol Acyltransferase, Formation of 1-Palmitoylglycerophosphoinositol (LCAT55e)
   Cholesterol + 1-Phosphatidyl-1D-Myo-Inositol -> Cholesterol Ester + 1-Palmitoylglycerophosphoinositol  (extracellular space)
   Genes: Lcat

132. Lecithin-Cholesterol Acyltransferase, Formation of 1-Stearoylglycerophosphocholine (LCAT15e)
   Cholesterol + Phosphatidylcholine -> Cholesterol Ester + 1-Stearoylglycerophosphocholine  (extracellular space)
   Genes: Lcat

133. Lecithin-Cholesterol Acyltransferase, Formation of 1-Stearoylglycerophosphoethanolamine (LCAT16e)
   Cholesterol + Phosphatidylethanolamine -> Cholesterol Ester + 1-Stearoylglycerophosphoethanolamine  (extracellular space)
   Genes: Lcat

134. Lecithin-Cholesterol Acyltransferase, Formation of 1-Stearoylglycerophosphoinositol (LCAT17e)
   Cholesterol + 1-Phosphatidyl-1D-Myo-Inositol -> Cholesterol Ester + 1-Stearoylglycerophosphoinositol  (extracellular space)
   Genes: Lcat

135. Lecithin-Cholesterol Acyltransferase, Formation of 2-Linoleoylglycerophosphocholine (LCAT18e)
   Cholesterol + Phosphatidylcholine -> Cholesterol Ester + 2-Linoleoylglycerophosphocholine  (extracellular space)
   Genes: Lcat

136. Lecithin-Cholesterol Acyltransferase, Formation of 2-Linoleoylglycerophosphoethanolamine (LCAT19e)
   Cholesterol + Phosphatidylethanolamine -> Cholesterol Ester + 2-Linoleoylglycerophosphoethanolamine  (extracellular space)
   Genes: Lcat

137. Lecithin-Cholesterol Acyltransferase, Formation of 2-Oleoylglycerophosphocholine (LCAT20e)
   Cholesterol + Phosphatidylcholine -> Cholesterol Ester + 2-Oleoylglycerophosphocholine  (extracellular space)
   Genes: Lcat

138. Lecithin-Cholesterol Acyltransferase, Formation of 2-Palmitoylglycerophosphocholine (LCAT21e)
   Cholesterol + Phosphatidylcholine -> Cholesterol Ester + 2-Palmitoylglycerophosphocholine  (extracellular space)
   Genes: Lcat

139. Lecithin-Cholesterol Acyltransferase, Formation of 2-Stearoylglycerophosphocholine (LCAT22e)
   Cholesterol + Phosphatidylcholine -> Cholesterol Ester + 2-Stearoylglycerophosphocholine  (extracellular space)
   Genes: Lcat

140. Lecithin-Cholesterol Acyltransferase, Formation of Cholesterol-Ester (18:3) (LCAT23e)
   Cholesterol + Phosphatidylcholine -> 1-Acyl-Sn-Glycero-3-Phosphocholine + 1-Gamma-Linolenoyl-Cholesterol, Cholesterol-Ester (18:3, Delta 6, 9, 12)  (extracellular space)
   Genes: Lcat

141. Lecithin-Cholesterol Acyltransferase, Formation of Cholesterol-Ester (18:1) (LCAT25e)
   Cholesterol + Phosphatidylcholine -> 1-Acyl-Sn-Glycero-3-Phosphocholine + 1-Vaccenoyl-Cholesterol, Cholesterol-Ester (18:1, Delta 11)  (extracellular space)
   Genes: Lcat

142. Lecithin-Cholesterol Acyltransferase, Formation of Cholesterol-Ester (20:4) (LCAT27e)
   Cholesterol + Phosphatidylcholine -> 1-Acyl-Sn-Glycero-3-Phosphocholine + Cholesteryl Arachidonate, Cholesterol-Ester (20:4, Delta 5,8,11,14)  (extracellular space)
   Genes: Lcat

143. Lecithin-Cholesterol Acyltransferase, Formation of 1-Pentadecanoylglycerophosphocholine (LCAT29e)
   Cholesterol + Phosphatidylcholine -> Cholesterol Ester + 1-Pentadecanoylglycerophosphocholine, Sn1-Lpc (15:0)  (extracellular space)
   Genes: Lcat

144. Lecithin-Cholesterol Acyltransferase, Formation of 1-Arachidonoylglycerophosphocholine (LCAT2e)
   Cholesterol + Phosphatidylcholine -> Cholesterol Ester + 1-Arachidonoyl-Glycero-3-Phosphocholine  (extracellular space)
   Genes: Lcat

145. Lecithin-Cholesterol Acyltransferase, Formation of 1-Octadeca-Trienoylglycerophosphocholine (LCAT30e)
   Cholesterol + Phosphatidylcholine -> Cholesterol Ester + 1-Octadeca-Trienoylglycerophosphocholine, Sn1-Lpc (18:3, Delta 9, 12, 15)  (extracellular space)
   Genes: Lcat

146. Lecithin-Cholesterol Acyltransferase, Formation of 1-Octadeca-Trienoylglycerophosphocholine (Delta 6, 9, 12) (LCAT31e)
   Cholesterol + Phosphatidylcholine -> Cholesterol Ester + 1-Octadeca-Trienoylglycerophosphocholine, Sn1-Lpc (18:3, Delta 6, 9, 12)  (extracellular space)
   Genes: Lcat

147. Lecithin-Cholesterol Acyltransferase, Formation of 1-NoNADecanoylglycerophosphocholine (LCAT32e)
   Cholesterol + Phosphatidylcholine -> Cholesterol Ester + 1-Nonadecanoylglycerophosphocholine, Sn1-Lpc (19:0)  (extracellular space)
   Genes: Lcat

148. Lecithin-Cholesterol Acyltransferase, Formation of 1-Eicosenoylglycerophosphocholine (Delta 11) (LCAT33e)
   Cholesterol + Phosphatidylcholine -> Cholesterol Ester + 1-Eicosenoylglycerophosphocholine (Delta 11) ,Sn1-Lpc (20:1)  (extracellular space)
   Genes: Lcat

149. Lecithin-Cholesterol Acyltransferase, Formation of 1-Eicosatetraenoylglycerophosphocholine (Delta 8, 11, 14, 17) (LCAT34e)
   Cholesterol + Phosphatidylcholine -> Cholesterol Ester + 1-Eicosatetraenoylglycerophosphocholine (Delta 8, 11, 14, 17), Sn1-Lpc (20:4)  (extracellular space)
   Genes: Lcat

150. Lecithin-Cholesterol Acyltransferase, Formation of 1-Eicosapentenoylglycerophosphocholine (Delta 5, 8, 11, 14, 17) (LCAT35e)
   Cholesterol + Phosphatidylcholine -> Cholesterol Ester + 1-Eicosapentenoylglycerophosphocholine (Delta 5, 8, 11, 14, 17), Sn1-Lpc (20:5)  (extracellular space)
   Genes: Lcat

151. Lecithin-Cholesterol Acyltransferase, Formation of 1-Docosatetraenoylglycerophosphocholine (Delta 7, 10, 13, 16) (LCAT36e)
   Cholesterol + Phosphatidylcholine -> Cholesterol Ester + 1-Docosatetraenoylglycerophosphocholine (Delta 7, 10, 13, 16), Sn1-Lpc (22:4)  (extracellular space)
   Genes: Lcat

152. Lecithin-Cholesterol Acyltransferase, Formation of 1-Docosapentenoylglycerophosphocholine (Delta 7, 10, 13, 16, 19) (LCAT37e)
   Cholesterol + Phosphatidylcholine -> Cholesterol Ester + 1-Docosapentenoylglycerophosphocholine (Delta 7, 10, 13, 16, 19), Sn1-Lpc (22:5)-W3  (extracellular space)
   Genes: Lcat

153. Lecithin-Cholesterol Acyltransferase, Formation of 1-Docosapentenoylglycerophosphocholine (Delta 4, 7, 10, 13, 16) (LCAT38e)
   Cholesterol + Phosphatidylcholine -> Cholesterol Ester + 1-Docosapentenoylglycerophosphocholine (Delta 4, 7, 10, 13, 16), Sn1-Lpc (22:5)-W6  (extracellular space)
   Genes: Lcat

154. Lecithin-Cholesterol Acyltransferase, Formation of 1-Docosahexenoylglycerophosphocholine (Delta 4, 7, 10, 13, 16, 19) (LCAT39e)
   Cholesterol + Phosphatidylcholine -> Cholesterol Ester + 1-Docosahexenoylglycerophosphocholine (Delta 4, 7, 10, 13, 16, 19), Sn1-Lpc (22:6)  (extracellular space)
   Genes: Lcat

155. Lecithin-Cholesterol Acyltransferase, Formation of 1-Arachidonoylglycerophosphoethanolamine (LCAT3e)
   Cholesterol + Phosphatidylethanolamine -> Cholesterol Ester + 1-Arachidonoyl-Sn-Glycero-3-Phosphoethanolamine  (extracellular space)
   Genes: Lcat

156. Lecithin-Cholesterol Acyltransferase, Formation of 1-Eicosatrienoylglycerophosphoethanolamine (Delta 11, 14, 17) (LCAT40e)
   Cholesterol + Phosphatidylethanolamine -> Cholesterol Ester + 1-Eicosatrienoylglycerophosphoethanolamine (Delta 11, 14, 17), Lpe (20:3)  (extracellular space)
   Genes: Lcat

157. Lecithin-Cholesterol Acyltransferase, Formation of 1-Docosahexenoylglyceroethanolamine (Delta 4, 7, 10, 13, 16, 19) (LCAT41e)
   Cholesterol + Phosphatidylethanolamine -> Cholesterol Ester + 1-Docosahexenoylglyceroethanolamine (Delta 4, 7, 10, 13, 16, 19), Lpe (22:6)  (extracellular space)
   Genes: Lcat

158. Lecithin-Cholesterol Acyltransferase, Formation of 1-Docosatetraenoyglycerophosphoethanolamine (22:4, Delta 7, 10, 13, 16) (LCAT42e)
   Cholesterol + Phosphatidylethanolamine -> Cholesterol Ester + 1-Docosatetraenoyglycerophosphoethanolamine (22:4, Delta 7, 10, 13, 16)  (extracellular space)
   Genes: Lcat

159. Lecithin-Cholesterol Acyltransferase, Formation of 1-Dihomo-Linolenoylglycerophosphoethanolamine (20:3, Delta 8, 11, 14) (LCAT43e)
   Cholesterol + Phosphatidylethanolamine -> Cholesterol Ester + 1-Dihomo-Linolenoylglycerophosphoethanolamine (20:3, Delta 8, 11, 14)  (extracellular space)
   Genes: Lcat

160. Lecithin-Cholesterol Acyltransferase, Formation of 1-Didecanoylglycerophosphoethanolamine (C12:0 Pe) (LCAT44e)
   Cholesterol + Phosphatidylethanolamine -> Cholesterol Ester + 1-Didecanoylglycerophosphoethanolamine (C12:0 Pe)  (extracellular space)
   Genes: Lcat

161. Lecithin-Cholesterol Acyltransferase, Formation of 1-Myristoylglycerophosphoethanolamine (C14:0 Pe) (LCAT45e)
   Cholesterol + Phosphatidylethanolamine -> Cholesterol Ester + 1-Myristoylglycerophosphoethanolamine (C14:0 Pe)  (extracellular space)
   Genes: Lcat

162. Lecithin-Cholesterol Acyltransferase, Formation of 1-Hexadecenoylglycerophosphoethanolamine (C16:1 Pe, Delta 9) (LCAT56e)
   Cholesterol + Phosphatidylethanolamine -> Cholesterol Ester + 1-Hexadecenoylglycerophosphoethanolamine (C16:1 Pe, Delta 9)  (extracellular space)
   Genes: Lcat

163. Lecithin-Cholesterol Acyltransferase, Formation of 1-Tridecanoylglycerophosphoethanolamine (C13:0 Pe) (LCAT46e)
   Cholesterol + Phosphatidylethanolamine -> Cholesterol Ester + 1-Tridecanoylglycerophosphoethanolamine (C13:0 Pe)  (extracellular space)
   Genes: Lcat

164. Lecithin-Cholesterol Acyltransferase, Formation of 1-Pentadecanoylglycerophosphoethanolamine (C15:0 Pe) (LCAT47e)
   Cholesterol + Phosphatidylethanolamine -> Cholesterol Ester + 1-Pentadecanoylglycerophosphoethanolamine (C15:0 Pe)  (extracellular space)
   Genes: Lcat

165. Lecithin-Cholesterol Acyltransferase, Formation of 1-Heptadecanoylglycerophosphoethanolamine (C17:0 Pe) (LCAT48e)
   Cholesterol + Phosphatidylethanolamine -> Cholesterol Ester + 1-Heptadecanoylglycerophosphoethanolamine (C17:0 Pe)  (extracellular space)
   Genes: Lcat

166. Lecithin-Cholesterol Acyltransferase, Formation of 1-Dihomo-Linolenoylglycerophosphocholine (20:3, Delta 8, 11, 14) (LCAT49e)
   Cholesterol + Phosphatidylcholine -> Cholesterol Ester + 1-Dihomo-Linolenoylglycerophosphocholine (20:3, Delta 8, 11, 14), Lysopc A C20:3  (extracellular space)
   Genes: Lcat

167. Lecithin-Cholesterol Acyltransferase, Formation of 1-Arachidonoylglycerophosphoinositol (LCAT4e)
   Cholesterol + 1-Phosphatidyl-1D-Myo-Inositol -> Cholesterol Ester + 1-Arachidonoylglycerophosphoinositol  (extracellular space)
   Genes: Lcat

168. Lecithin-Cholesterol Acyltransferase, Formation of 1-1-Lignocericylglycerophosphocholine (24:0) (LCAT50e)
   Cholesterol + Phosphatidylcholine -> Cholesterol Ester + 1-Lignocericylglycerophosphocholine (24:0), Lysopc A C24  (extracellular space)
   Genes: Lcat

169. Lecithin-Cholesterol Acyltransferase, Formation of Lysopc A C26:1 (Delta 5) (LCAT51e)
   Cholesterol + Phosphatidylcholine -> Cholesterol Ester + Lysopc A C26:1 (Delta 5)  (extracellular space)
   Genes: Lcat

170. Lecithin-Cholesterol Acyltransferase, Formation of Lysopc A C28:1 (Delta 5) (LCAT52e)
   Cholesterol + Phosphatidylcholine -> Cholesterol Ester + Lysopc A C28:1 (Delta 5)  (extracellular space)
   Genes: Lcat

171. Lecithin-Cholesterol Acyltransferase, Formation of Lysopc A C28:0 (LCAT53e)
   Cholesterol + Phosphatidylcholine -> Cholesterol Ester + Lysopc A C28:0  (extracellular space)
   Genes: Lcat

172. Lecithin-Cholesterol Acyltransferase, Formation of 1-Docosahexaenoylglycerophosphocholine (LCAT57e)
   Cholesterol + Phosphatidylcholine -> Cholesterol Ester + 1-Docosahexaenoylglycerophosphocholine  (extracellular space)
   Genes: Lcat

173. Lecithin-Cholesterol Acyltransferase, Formation of 1-Eicosadienoylglycerophosphocholine (Delta 11, 14) (LCAT5e)
   Cholesterol + Phosphatidylcholine -> Cholesterol Ester + 1-Eicosadienoylglycerophosphocholine (Delta 11,14)  (extracellular space)
   Genes: Lcat

174. Lecithin-Cholesterol Acyltransferase, Formation of 1-Eicosatrienoylglycerophosphocholine (Delta 11, 14, 17) (LCAT6e)
   Cholesterol + Phosphatidylcholine -> Cholesterol Ester + 1-Eicosatrienoylglycerophosphocholine (Delta 11, 14, 17)  (extracellular space)
   Genes: Lcat

175. Lecithin-Cholesterol Acyltransferase, Formation of 1-Heptadecanoylglycerophosphocholine (LCAT7e)
   Cholesterol + Phosphatidylcholine -> Cholesterol Ester + 1-Heptadecanoylglycerophosphocholine  (extracellular space)
   Genes: Lcat

176. Lecithin-Cholesterol Acyltransferase, Formation of 1-Linoleoylglycerophosphocholine (Delta 9, 12) (LCAT8e)
   Cholesterol + Phosphatidylcholine -> Cholesterol Ester + 1-Linoleoylglycerophosphocholine (Delta 9,12)  (extracellular space)
   Genes: Lcat

177. Lecithin-Cholesterol Acyltransferase, Formation of 1-Linoleoylglycerophosphoethanolamine (Delta 9, 12) (LCAT9e)
   Cholesterol + Phosphatidylethanolamine -> Cholesterol Ester + 1-Linoleoylglycerophosphoethanolamine (Delta 9,12)  (extracellular space)
   Genes: Lcat

178. Hydrolysis of 1-Gamma-Linolenoyl-Cholesterol, Cholesterol-Ester (18:3, Delta 6, 9, 12) (XOLEST183CEH)
   H2O + 1-Gamma-Linolenoyl-Cholesterol, Cholesterol-Ester (18:3, Delta 6, 9, 12) -> H+ + Cholesterol + Gamma-Linolenate  (lysosome)
   Genes: Lipa or Cel

179. Hydrolysis of 1-Linoleoyl-Cholesterol, Cholesterol-Ester (18:2, Delta 9, 12) (XOLEST182CEH)
   H2O + 1-Linoleoyl-Cholesterol, Cholesterol-Ester (18:2, Delta 9, 12) -> H+ + Cholesterol + Linoleate  (lysosome)
   Genes: Lipa or Cel

180. Hydrolysis of 1-Timnodnoyl-Cholesterol, Cholesterol-Ester (20:5, Delta 5, 8, 11, 14, 17) (XOLEST205CEH)
   H2O + 1-Timnodnoyl-Cholesterol, Cholesterol-Ester (20:5, Delta 5,8,11,14,17) -> H+ + Cholesterol + Timnodonic Acid C20:5, N-3  (lysosome)
   Genes: Lipa or Cel

181. Hydrolysis of Cholesteryl Docosahexanoate, Cholesterol-Ester (22:6, Delta 4, 7, 10, 13, 16, 19) (XOLEST226CEH)
   H2O + Cholesteryl Docosahexanoate, Cholesterol-Ester (22:6, Delta 4,7,10,13,16,19) -> H+ + Cholesterol + Cervonic Acid, C22:6 N-3  (lysosome)
   Genes: Lipa or Cel

182. Dimethylallyltranstransferase (DMATT), EC 2.5.1.1
   Isopentenyl Diphosphate + Dimethylallyl Diphosphate -> Diphosphate + Geranyl Diphosphate  (cytosol)
   Genes: Ggps1

183. Geranyltranstransferase (GRTT), EC 2.5.1.10
   Isopentenyl Diphosphate + Geranyl Diphosphate -> Diphosphate + Farnesyl Diphosphate  (cytosol)
   Genes: Ggps1

184. Farnesyl-Diphosphate:Farnesyl-Diphosphate Farnesyltransferase (HMR_1465)
   Diphosphate + Presqualene Diphosphate <-> 2 Farnesyl Diphosphate  (cytosol)
   Genes: Fdft1

185. Formation of Mevalonate-Lactone (MVLACc)
   H+ + (R)-Mevalonate -> H2O + Mevalonate-Lactone  (cytosol)

186. Hydroxymethylglutaryl CoA reductase (ir) (HMGCOARx), EC 1.1.1.34
   2 H+ + Hydroxymethylglutaryl Coenzyme A + 2 NADPH -> CoA + 2 NADP+ + (R)-Mevalonate  (peroxisome)
   Genes: Hmgcr

187. Mevalonate kinase (atp) (MEVK1x), EC 2.7.1.36
   ATP + (R)-Mevalonate -> H+ + ADP + (R)-5-Phosphonatomevalonate  (peroxisome)
   Genes: Mvk

188. Phosphomevalonate kinase (PMEVKx), EC 2.7.4.2
   ATP + (R)-5-Phosphonatomevalonate -> ADP + (R)-5-Diphosphomevalonate  (peroxisome)
   Genes: Pmvk

189. Diphosphomevalonate decarboxylase (DPMVDx), EC 4.1.1.33
   ATP + (R)-5-Diphosphomevalonate -> ADP + CO2 + Isopentenyl Diphosphate + Orthophosphate  (peroxisome)
   Genes: Mvd

190. Dimethylallyltranstransferase (DMATTx), EC 2.5.1.1
   Dimethylallyl Diphosphate + Isopentenyl Diphosphate -> Geranyl Diphosphate + Diphosphate  (peroxisome)
   Genes: Fdps

191. Geranyltranstransferase (GRTTx), EC 2.5.1.10
   Isopentenyl Diphosphate + Geranyl Diphosphate -> Diphosphate + Farnesyl Diphosphate  (peroxisome)
   Genes: Fdps

192. Isopentenyl-diphosphate D-isomerase (IPDDIx), EC 5.3.3.2
   Isopentenyl Diphosphate <-> Dimethylallyl Diphosphate  (peroxisome)
   Genes: Idi1 or Idi2

193. Presqualene-Diphosphate Diphosphate-Lyase (Reducing, Squalene-Forming) (HMR_1467)
   H+ + NADPH + Presqualene Diphosphate -> NADP+ + Diphosphate + Squalene  (cytosol)
   Genes: Fdft1

194. Squalene monooxygenase (SMO), EC 1.14.13.132, 1.14.14.17, 1.14.99.7
   Oxygen + H+ + NADPH + Squalene -> H2O + NADP+ + Squalene 2,3-Epoxide  (cytosol)
   Genes: Sqle

195. Lanosterol synthase (LNSTLS), EC 5.4.99.7
   Squalene 2,3-Epoxide -> Lanosterol  (cytosol)
   Genes: Lss

196. Cytochrome P450 lanosterol 14 alpha demethylase  NADP (LNS14DM)
   3 Oxygen + 2 H+ + 3 NADPH + Lanosterol -> 4 H2O + 3 NADP+ + Formate + 4,4-Dimethyl-5Alpha-Cholesta-8,14,24-Trien-3Beta-Ol  (cytosol)
   Genes: Cyp4f15

197. C 14 sterol reductase (C14STR)
   H+ + NADPH + 4,4-Dimethyl-5Alpha-Cholesta-8,14,24-Trien-3Beta-Ol -> NADP+ + 14-Demethyllanosterol  (cytosol)
   Genes: Lbr or Tm7sf2

198. Methylsterol Monooxygenase (HMR_1490)
   Oxygen + H+ + NADPH + 14-Demethyllanosterol -> H2O + NADP+ + 4'-Hydroxymethyl-4'-Methyl-5'-Cholesta-8,24-Dien-3'-Ol  (cytosol)
   Genes: Msmo1 or Faxdc2

199. Methylsterol Monooxygenase (HMR_1493)
   Oxygen + H+ + NADPH + 4'-Hydroxymethyl-4'-Methyl-5'-Cholesta-8,24-Dien-3'-Ol -> 2 H2O + NADP+ + 4'-Formyl-4'-Methyl-5'-Cholesta-8,24-Dien-3'-Ol  (cytosol)
   Genes: Msmo1 or Faxdc2

200. Methylsterol Monooxygenase (HMR_1494)
   Oxygen + H+ + NADPH + 4'-Formyl-4'-Methyl-5'-Cholesta-8,24-Dien-3'-Ol -> H2O + NADP+ + 4Alpha-Methylzymosterol-4-Carboxylate  (cytosol)
   Genes: Msmo1 or Faxdc2

201. 3Beta-Hydroxysteroid-4Alpha-Carboxylate 3-Dehydrogenase (Decarboxylating) (HMR_1495)
   NADP+ + 4Alpha-Methylzymosterol-4-Carboxylate -> H+ + NADPH + CO2 + 3-Keto-4-Methylzymosterol  (cytosol)
   Genes: Nsdhl

202. 3Beta-Hydroxysteroid 3-Dehydrogenase (HMR_1500)
   3 H+ + NADP+ + 3-Keto-4-Methylzymosterol <-> NADPH + 4Alpha-Methylzymosterol  (cytosol)
   Genes: Hsd17b7

203. Methylsterol Monooxygenase (HMR_1502)
   Oxygen + H+ + NADPH + 4Alpha-Methylzymosterol -> H2O + NADP+ + 4'-Hydroxymethyl-5'-Cholesta-8,24-Dien-3'-Ol  (cytosol)
   Genes: Msmo1 or Faxdc2

204. Methylsterol Monooxygenase (HMR_1503)
   Oxygen + H+ + NADPH + 4'-Hydroxymethyl-5'-Cholesta-8,24-Dien-3'-Ol -> 2 H2O + NADP+ + 4'-Formyl-5'-Cholesta-8,24-Dien-3'-Ol  (cytosol)
   Genes: Msmo1 or Faxdc2

205. Methylsterol Monooxygenase (HMR_1504)
   Oxygen + H+ + NADPH + 4'-Formyl-5'-Cholesta-8,24-Dien-3'-Ol -> H2O + NADP+ + 4'-Carboxy-5'-Cholesta-8,24-Dien-3'-Ol  (cytosol)
   Genes: Msmo1 or Faxdc2

206. 3Beta-Hydroxysteroid-4Alpha-Carboxylate 3-Dehydrogenase (Decarboxylating) (HMR_1505)
   NADP+ + 4'-Carboxy-5'-Cholesta-8,24-Dien-3'-Ol -> H+ + NADPH + CO2 + 5Alpha-Cholesta-8,24-Dien-3-One  (cytosol)
   Genes: Nsdhl

207. 3Beta-Hydroxysteroid 3-Dehydrogenase (HMR_1509)
   H+ + NADPH + 5Alpha-Cholesta-8,24-Dien-3-One -> NADP+ + Zymosterol  (cytosol)
   Genes: Hsd17b7

208. Delta8,24-cholestadien-3beta-ol delta7-delta8-isomerase (CHLSTI_1), EC 5.3.3.5
   Zymosterol -> 5Alpha-Cholesta-7,24-Dien-3Beta-Ol  (cytosol)
   Genes: Ebp

209. HMR 1516 (HMR_1516)
   Oxygen + H+ + NADPH + 5Alpha-Cholesta-7,24-Dien-3Beta-Ol -> 2 H2O + NADP+ + Cholesta-5,7,24-Trien-3Beta-Ol  (cytosol)
   Genes: Sc5d

210. 7-Dehydrocholesterol Reductase (RE2410C), EC 1.3.1.21
   H+ + NADPH + Cholesta-5,7,24-Trien-3Beta-Ol <-> NADP+ + Desmosterol  (cytosol)

211. Desmosterol reductase (DSMSTOLR), EC 1.3.1.72
   H+ + NADPH + Desmosterol -> NADP+ + Cholesterol  (cytosol)
   Genes: Dhcr24

212. Sterol O-acyltransferase (acyl-Coenzyme A: cholesterol acyltransferase) 1 (SOAT12)
   R Group 2 Coenzyme A + Cholesterol -> CoA + Cholesterol Ester  (cytosol)
   Genes: Soat1

213. Esterification of Cholesterol to Cholesterol Ester (CHOLESACATc_1)
   R Total Coenzyme A + Cholesterol -> CoA + Cholesterol Ester  (cytosol)
   Genes: Soat2 or Soat1

214. C 3 sterol dehydrogenase  4 methylzymosterol (C3STDH1), EC 5.3.3.1
   NAD+ + 4Alpha-Methylzymosterol-4-Carboxylate -> H+ + NADH + CO2 + 3-Keto-4-Methylzymosterol  (cytosol)
   Genes: Nsdhl

215. RE2407C
   H+ + NADPH + Lanosterol <-> NADP+ + 24,25-Dihydrolanosterol  (cytosol)

216. RE3180C
   CO2 + 3 24,25-Dihydrolanosterol <-> 2 H2O + 3 4,4-Dimethylcholesta-8(9),14-Dien-3Beta-Ol + 4 One Carbon Unit  (cytosol)

217. Delta14-Sterol Reductase (RE3134C)
   H+ + NADPH + 4,4-Dimethylcholesta-8(9),14-Dien-3Beta-Ol <-> NADP+ + 4,4-Dimethylcholesta-8(9)-En-3Beta-Ol  (cytosol)
   Genes: Tm7sf2

218. Methylsterol Monooxygenase (HMR_1543)
   Oxygen + H+ + NADPH + 4,4-Dimethylcholesta-8(9)-En-3Beta-Ol -> H2O + NADP+ + 4'-Hydroxymethyl-4'-Methyl-5'-Cholesta-8-En-3'-Ol  (cytosol)
   Genes: Msmo1 or Faxdc2

219. Methylsterol Monooxygenase (HMR_1544)
   Oxygen + H+ + NADPH + 4'-Hydroxymethyl-4'-Methyl-5'-Cholesta-8-En-3'-Ol -> 2 H2O + NADP+ + 4'-Formyl-4'-Methyl-5'-Cholesta-8-En-3'-Ol  (cytosol)
   Genes: Msmo1 or Faxdc2

220. Methylsterol Monooxygenase (HMR_1545)
   Oxygen + H+ + NADPH + 4'-Formyl-4'-Methyl-5'-Cholesta-8-En-3'-Ol -> H2O + NADP+ + 4'-Carboxy-4'-Methyl-5'-Cholesta-8-En-3'-Ol  (cytosol)
   Genes: Msmo1 or Faxdc2

221. 3Beta-Hydroxysteroid-4Alpha-Carboxylate 3-Dehydrogenase (Decarboxylating) (HMR_1546)
   NADP+ + 4'-Carboxy-4'-Methyl-5'-Cholesta-8-En-3'-Ol -> H+ + NADPH + CO2 + 4'-Methyl-5'-Cholesta-8-En-3-One  (cytosol)
   Genes: Nsdhl

222. 3Beta-Hydroxysteroid 3-Dehydrogenase (HMR_1547)
   H+ + NADPH + 4'-Methyl-5'-Cholesta-8-En-3-One -> NADP+ + 4'-Methyl-Cholesta-8-Enol  (cytosol)
   Genes: Hsd17b7

223. Methylsterol Monooxygenase (HMR_1548)
   Oxygen + H+ + NADPH + 4'-Methyl-Cholesta-8-Enol -> H2O + NADP+ + 4Alpha-Hydroxymethyl-5Alpha-Cholesta-8-En-3Beta-Ol  (cytosol)
   Genes: Msmo1 or Faxdc2

224. Methylsterol Monooxygenase (HMR_1549)
   Oxygen + H+ + NADPH + 4Alpha-Hydroxymethyl-5Alpha-Cholesta-8-En-3Beta-Ol -> 2 H2O + NADP+ + 4Alpha-Formyl-5Alpha-Cholesta-8-En-3Beta-Ol  (cytosol)
   Genes: Msmo1 or Faxdc2

225. Methylsterol Monooxygenase (HMR_1550)
   Oxygen + H+ + NADPH + 4Alpha-Formyl-5Alpha-Cholesta-8-En-3Beta-Ol -> H2O + NADP+ + 4'-Carboxy-5'-Cholesta-8-En-3'-Ol  (cytosol)
   Genes: Msmo1 or Faxdc2

226. 3Beta-Hydroxysteroid-4Alpha-Carboxylate 3-Dehydrogenase (Decarboxylating) (HMR_1551)
   NADP+ + 4'-Carboxy-5'-Cholesta-8-En-3'-Ol -> H+ + NADPH + CO2 + 5Alpha-Cholest-8-En-3-One  (cytosol)
   Genes: Nsdhl

227. 3Beta-Hydroxysteroid 3-Dehydrogenase (HMR_1552)
   H+ + NADPH + 5Alpha-Cholest-8-En-3-One -> NADP+ + Cholesta-8(9)-En-3Beta-Ol  (cytosol)
   Genes: Hsd17b7

228. 5alpha-cholest-7-en-3beta-ol delta7-delta8-isomerase (CHLSTD78I), EC 5.3.3.5
   Cholesta-8(9)-En-3Beta-Ol <-> 5Alpha-Cholest-7-En-3Beta-Ol  (cytosol)
   Genes: Ebp

229. HMR 1557 (HMR_1557)
   Oxygen + H+ + NADH + 5Alpha-Cholest-7-En-3Beta-Ol -> 2 H2O + NAD+ + Cholesta-5,7-Dien-3Beta-Ol  (cytosol)
   Genes: Sc5d

230. Cholesterol:NADP+ Delta7-Oxidoreductase (HMR_1565)
   H+ + NADPH + Cholesta-5,7-Dien-3Beta-Ol -> NADP+ + Cholesterol  (cytosol)
   Genes: Dhcr7

231. Lathosterol, NADPH:oxygen 5-oxidoreductase (LTHSTRLOR), EC 1.14.21.6
   Oxygen + H+ + NADPH + 5Alpha-Cholest-7-En-3Beta-Ol -> 2 H2O + NADP+ + Cholesta-5,7-Dien-3Beta-Ol  (cytosol)
   Genes: Sc5d

232. Sterol 14Alpha-Demethylase (HMR_1536)
   Oxygen + H+ + NADPH + 24,25-Dihydrolanosterol -> H2O + NADP+ + 4,4-Dimethyl-14Alpha-Hydroxymethyl-5Alpha-Cholest-8-En-3Beta-Ol  (cytosol)
   Genes: Cyp51

233. Sterol 14Alpha-Demethylase (HMR_1538)
   Oxygen + H+ + NADPH + 4,4-Dimethyl-14Alpha-Hydroxymethyl-5Alpha-Cholest-8-En-3Beta-Ol -> 2 H2O + NADP+ + 4,4-Dimethyl-14Alpha-Formyl-5Alpha-Cholest-8-En-3Beta-Ol  (cytosol)
   Genes: Cyp51

234. Sterol 14Alpha-Demethylase (HMR_1539)
   Oxygen + NADPH + 4,4-Dimethyl-14Alpha-Formyl-5Alpha-Cholest-8-En-3Beta-Ol -> H2O + NADP+ + Formate + 4,4-Dimethyl-5Alpha-Cholesta-8,14-Dien-3Beta-Ol  (cytosol)
   Genes: Cyp51

235. Delta14-Sterol Reductase (HMR_1540)
   H+ + NADPH + 4,4-Dimethyl-5Alpha-Cholesta-8,14-Dien-3Beta-Ol -> NADP+ + 4,4-Dimethylcholesta-8(9)-En-3Beta-Ol  (cytosol)
   Genes: Lbr or Tm7sf2

236. RE3181C
   CO2 + 3 Lanosterol -> 2 H2O + 3 4,4-Dimethyl-5Alpha-Cholesta-8,14,24-Trien-3Beta-Ol + 4 One Carbon Unit  (cytosol)

237. Sterol 14Alpha-Demethylase (HMR_1477)
   Oxygen + H+ + NADPH + Lanosterol -> H2O + NADP+ + 4,4-Dimethyl-14Alpha-Hydroxymethyl-5Alpha-Cholesta-8,24-Dien-3Beta-Ol  (cytosol)
   Genes: Cyp51

238. Sterol 14Alpha-Demethylase (HMR_1478)
   Oxygen + H+ + NADPH + 4,4-Dimethyl-14Alpha-Hydroxymethyl-5Alpha-Cholesta-8,24-Dien-3Beta-Ol -> 2 H2O + NADP+ + 4,4-Dimethyl-14Alpha-Formyl-5Alpha-Cholesta-8,24-Dien-3Beta-Ol  (cytosol)
   Genes: Cyp51

239. Sterol 14Alpha-Demethylase (HMR_1479)
   Oxygen + NADPH + 4,4-Dimethyl-14Alpha-Formyl-5Alpha-Cholesta-8,24-Dien-3Beta-Ol -> H2O + NADP+ + Formate + 4,4-Dimethyl-5Alpha-Cholesta-8,14,24-Trien-3Beta-Ol  (cytosol)
   Genes: Cyp51

240. Hydroxymethylglutaryl CoA synthase  mitochondrial (HMGCOASm), EC 2.3.3.10
   H2O + Acetyl Coenzyme A + Acetoacetyl Coenzyme A -> H+ + CoA + Hydroxymethylglutaryl Coenzyme A  (mitochondrion)
   Genes: Hmgcs2

241. Hydroxymethylglutaryl-CoA lyase (HMGLm), EC 4.1.3.4
   Hydroxymethylglutaryl Coenzyme A -> Acetyl Coenzyme A + Acetoacetate  (mitochondrion)
   Genes: Hmgcl or Hmgcll1

242. Acetoacetate:CoA ligase (AMP-forming) Butanoate metabolism EC:6.2.1.16 (r0321)
   CoA + Acetoacetate + ATP -> Acetoacetyl Coenzyme A + AMP + Diphosphate  (mitochondrion)
   Genes: Aacs